Biosynthesis of amino acids - Pyricularia grisea
KEGG pathway pgri01230
Organism: Pyricularia grisea (Eukaryotes > Fungi > Ascomycetes > Sordariomycetes)
Genes are placed on KEGG's reference pathway by orthology. The organism may not use every step.
Class: Pathway map

This map presents a modular architecture of the biosynthesis pathways of twenty amino acids, which may be viewed as consisting of the core part and its extensions. The core part is the KEGG module for conversion of three-carbon compounds from glyceraldehyde-3P to pyruvate, together with the pathways around serine and glycine. This KEGG module is the most conserved one in the KEGG MODULE database and is found in almost all the completely sequenced genomes. The extensions are the pathways containing the reaction modules RM001, RM033, RM032, and RM002 for biosynthesis of branched-chain amino acids (left) and basic amino acids (bottom), and the pathways for biosynthesis of histidine and aromatic amino acids (top right). It is interesting to note that the so-called essential amino acids that cannot be synthesized in human and other organisms generally appear in these extensions. Furthermore, the bottom extension of basic amino acids appears to be most divergent containing multiple pathways for lysine biosynthesis and multiple gene sets for arginine biosynthesis.

Valine/isoleucine biosynthesis, pyruvate => valine / 2-oxobutanoate => isoleucine (module M00019, complete in this genome):
Step 1: Pyruvate => (S)-2-Acetolactate. (S)-2-Acetolactate + CO2 <=> 2 Pyruvate (R00226, EC 2.2.1.6). Catalysed by acetolactate synthase I/II/III large subunit: PgNI_05940; acetolactate synthase I/III small subunit: PgNI_08137.
Step 2: (S)-2-Acetolactate <=> 3-Hydroxy-3-methyl-2-oxobutanoic acid (R05071, EC 1.1.1.86). Catalysed by ketol-acid reductoisomerase: PgNI_03681.
Step 3: 3-Hydroxy-3-methyl-2-oxobutanoic acid => (R)-2,3-Dihydroxy-3-methylbutanoate. (R)-2,3-Dihydroxy-3-methylbutanoate + NADP+ <=> 3-Hydroxy-3-methyl-2-oxobutanoic acid + NADPH + H+ (R04440, EC 1.1.1.86). Catalysed by ketol-acid reductoisomerase: PgNI_03681.
- Alternative to steps 2-3: (S)-2-Acetolactate => (R)-2,3-Dihydroxy-3-methylbutanoate. (R)-2,3-Dihydroxy-3-methylbutanoate + NADP+ <=> (S)-2-Acetolactate + NADPH + H+ (R04439, EC 1.1.1.86). Catalysed by ketol-acid reductoisomerase: PgNI_03681.
Step 4: (R)-2,3-Dihydroxy-3-methylbutanoate => 3-Methyl-2-oxobutanoic acid. (R)-2,3-Dihydroxy-3-methylbutanoate <=> 3-Methyl-2-oxobutanoic acid + H2O (R04441, EC 4.2.1.9). Catalysed by dihydroxy-acid dehydratase: PgNI_06470, PgNI_08096.
Step 5: 3-Methyl-2-oxobutanoic acid <=> L-Valine. L-Valine + 2-Oxoglutarate <=> 3-Methyl-2-oxobutanoic acid + L-Glutamate (R01214, EC 2.6.1.42). Catalysed by branched-chain amino acid aminotransferase: PgNI_05198, PgNI_05300, PgNI_05642, PgNI_08319, PgNI_12586.
Step 6: New starting compound: 2-Oxobutanoate => (S)-2-Aceto-2-hydroxybutanoate. Pyruvate + 2-Oxobutanoate <=> (S)-2-Aceto-2-hydroxybutanoate + CO2 (R08648, EC 2.2.1.6). Catalysed by acetolactate synthase I/II/III large subunit: PgNI_05940; acetolactate synthase I/III small subunit: PgNI_08137.
Step 7: (S)-2-Aceto-2-hydroxybutanoate <=> (R)-3-Hydroxy-3-methyl-2-oxopentanoate (R05069, EC 1.1.1.86). Catalysed by ketol-acid reductoisomerase: PgNI_03681.
Step 8: (R)-3-Hydroxy-3-methyl-2-oxopentanoate => (R)-2,3-Dihydroxy-3-methylpentanoate. (R)-2,3-Dihydroxy-3-methylpentanoate + NADP+ <=> (R)-3-Hydroxy-3-methyl-2-oxopentanoate + NADPH + H+ (R05068, EC 1.1.1.86). Catalysed by ketol-acid reductoisomerase: PgNI_03681.
Step 9: (R)-2,3-Dihydroxy-3-methylpentanoate => (S)-3-Methyl-2-oxopentanoic acid. (R)-2,3-Dihydroxy-3-methylpentanoate <=> (S)-3-Methyl-2-oxopentanoic acid + H2O (R05070, EC 4.2.1.9). Catalysed by dihydroxy-acid dehydratase: PgNI_06470, PgNI_08096.
Step 10: (S)-3-Methyl-2-oxopentanoic acid <=> L-Isoleucine. L-Isoleucine + 2-Oxoglutarate <=> (S)-3-Methyl-2-oxopentanoic acid + L-Glutamate (R02199, EC 2.6.1.42). Catalysed by branched-chain amino acid aminotransferase: PgNI_05198, PgNI_05300, PgNI_05642, PgNI_08319, PgNI_12586.

Methionine biosynthesis, aspartate => homoserine => methionine (module M00017, complete in this genome):
Step 1: L-Aspartate => 4-Phospho-L-aspartate. ATP + L-Aspartate <=> ADP + 4-Phospho-L-aspartate (R00480, EC 2.7.2.4). Catalysed by aspartate kinase: PgNI_05957.
Step 2: 4-Phospho-L-aspartate => L-Aspartate 4-semialdehyde. L-Aspartate 4-semialdehyde + Orthophosphate + NADP+ <=> 4-Phospho-L-aspartate + NADPH + H+ (R02291, EC 1.2.1.11). Catalysed by aspartate-semialdehyde dehydrogenase: PgNI_10300.
Step 3: L-Aspartate 4-semialdehyde => L-Homoserine. L-Homoserine + NAD+ <=> L-Aspartate 4-semialdehyde + NADH + H+ (R01773, EC 1.1.1.3). Catalysed by homoserine dehydrogenase: PgNI_08225. Alternatively: L-Homoserine + NADP+ <=> L-Aspartate 4-semialdehyde + NADPH + H+ (R01775, EC 1.1.1.3). Catalysed by homoserine dehydrogenase: PgNI_08225.
Step 4: L-Homoserine => O-Succinyl-L-homoserine. Succinyl-CoA + L-Homoserine <=> CoA + O-Succinyl-L-homoserine (R01777, EC 2.3.1.46). Catalysed by homoserine O-acetyltransferase/O-succinyltransferase: PgNI_04042.
Step 5: O-Succinyl-L-homoserine => L-Cystathionine. O-Succinyl-L-homoserine + L-Cysteine <=> L-Cystathionine + Succinate (R03260, EC 2.5.1.48). Catalysed by cystathionine gamma-synthase: PgNI_00430, PgNI_06261.
Step 6: From the product of step 3: L-Homoserine => O-Phospho-L-homoserine. ATP + L-Homoserine <=> ADP + O-Phospho-L-homoserine (R01771, EC 2.7.1.39). Catalysed by homoserine kinase: PgNI_01599.
Step 7: O-Phospho-L-homoserine => L-Cystathionine. Reaction R13363. No gene is listed for this step.
Step 8: L-Cystathionine => L-Homocysteine. L-Cystathionine + H2O <=> L-Homocysteine + Ammonia + Pyruvate (R01286, EC 4.4.1.13). Catalysed by cysteine-S-conjugate beta-lyase: PgNI_03281.
Step 9: L-Homocysteine => L-Methionine. 5-Methyltetrahydropteroyltri-L-glutamate + L-Homocysteine <=> Tetrahydropteroyltri-L-glutamate + L-Methionine (R04405, EC 2.1.1.14). Catalysed by 5-methyltetrahydropteroyltriglutamate--homocysteine methyltransferase: PgNI_05776.

Histidine biosynthesis, PRPP => histidine (module M00026, complete in this genome):
Step 1: 5-Phospho-alpha-D-ribose 1-diphosphate => 1-(5-Phospho-D-ribosyl)-ATP. 1-(5-Phospho-D-ribosyl)-ATP + Diphosphate <=> ATP + 5-Phospho-alpha-D-ribose 1-diphosphate (R01071, EC 2.4.2.17). Catalysed by ATP phosphoribosyltransferase: PgNI_04966.
Step 2: 1-(5-Phospho-D-ribosyl)-ATP => Phosphoribosyl-AMP. 1-(5-Phospho-D-ribosyl)-ATP + H2O <=> Phosphoribosyl-AMP + Diphosphate (R04035, EC 3.6.1.31). Catalysed by phosphoribosyl-ATP pyrophosphohydrolase / phosphoribosyl-AMP cyclohydrolase / histidinol dehydrogenase: PgNI_04235.
Step 3: Phosphoribosyl-AMP => 5-(5-Phospho-D-ribosylaminoformimino)-1-(5-phosphoribosyl)-imidazole-4-carboxamide. Phosphoribosyl-AMP + H2O <=> 5-(5-Phospho-D-ribosylaminoformimino)-1-(5-phosphoribosyl)-imidazole-4-carboxamide (R04037, EC 3.5.4.19). Catalysed by phosphoribosyl-ATP pyrophosphohydrolase / phosphoribosyl-AMP cyclohydrolase / histidinol dehydrogenase: PgNI_04235.
Step 4: 5-(5-Phospho-D-ribosylaminoformimino)-1-(5-phosphoribosyl)-imidazole-4-carboxamide <=> N-(5'-Phospho-D-1'-ribulosylformimino)-5-amino-1-(5''-phospho-D-ribosyl)-4-imidazolecarboxamide (R04640, EC 5.3.1.16). Catalysed by phosphoribosylformimino-5-aminoimidazole carboxamide ribotide isomerase: PgNI_01307.
Step 5: N-(5'-Phospho-D-1'-ribulosylformimino)-5-amino-1-(5''-phospho-D-ribosyl)-4-imidazolecarboxamide => D-erythro-1-(Imidazol-4-yl)glycerol 3-phosphate. N-(5'-Phospho-D-1'-ribulosylformimino)-5-amino-1-(5''-phospho-D-ribosyl)-4-imidazolecarboxamide + L-Glutamine <=> D-erythro-1-(Imidazol-4-yl)glycerol 3-phosphate + 1-(5'-Phosphoribosyl)-5-amino-4-imidazolecarboxamide + L-Glutamate (R04558, EC 4.3.2.10). Catalysed by imidazole glycerol-phosphate synthase: PgNI_11835.
Step 6: D-erythro-1-(Imidazol-4-yl)glycerol 3-phosphate => 3-(Imidazol-4-yl)-2-oxopropyl phosphate. D-erythro-1-(Imidazol-4-yl)glycerol 3-phosphate <=> 3-(Imidazol-4-yl)-2-oxopropyl phosphate + H2O (R03457, EC 4.2.1.19). Catalysed by imidazoleglycerol-phosphate dehydratase: PgNI_01963.
Step 7: 3-(Imidazol-4-yl)-2-oxopropyl phosphate => L-Histidinol phosphate. L-Histidinol phosphate + 2-Oxoglutarate <=> 3-(Imidazol-4-yl)-2-oxopropyl phosphate + L-Glutamate (R03243, EC 2.6.1.9). Catalysed by histidinol-phosphate aminotransferase: PgNI_11484.
Step 8: L-Histidinol phosphate => L-Histidinol. L-Histidinol phosphate + H2O <=> L-Histidinol + Orthophosphate (R03013, EC 3.1.3.15). Catalysed by histidinol-phosphatase (PHP family): PgNI_01842.
Step 9: L-Histidinol => L-Histidinal. L-Histidinol + NAD+ <=> L-Histidinal + NADH + H+ (R03012, EC 1.1.1.23). Catalysed by phosphoribosyl-ATP pyrophosphohydrolase / phosphoribosyl-AMP cyclohydrolase / histidinol dehydrogenase: PgNI_04235.
Step 10: L-Histidinal => L-Histidine. L-Histidinal + H2O + NAD+ <=> L-Histidine + NADH + H+ (R01163, EC 1.1.1.23). Catalysed by phosphoribosyl-ATP pyrophosphohydrolase / phosphoribosyl-AMP cyclohydrolase / histidinol dehydrogenase: PgNI_04235.

Shikimate pathway, phosphoenolpyruvate + erythrose-4P => chorismate (module M00022, complete in this genome):
Step 1: Phosphoenolpyruvate + D-Erythrose 4-phosphate => 2-Dehydro-3-deoxy-D-arabino-heptonate 7-phosphate. Phosphoenolpyruvate + D-Erythrose 4-phosphate + H2O <=> 2-Dehydro-3-deoxy-D-arabino-heptonate 7-phosphate + Orthophosphate (R01826, EC 2.5.1.54). Catalysed by 3-deoxy-7-phosphoheptulonate synthase: PgNI_00238, PgNI_03144, PgNI_11967.
Step 2: 2-Dehydro-3-deoxy-D-arabino-heptonate 7-phosphate => 3-Dehydroquinate. 2-Dehydro-3-deoxy-D-arabino-heptonate 7-phosphate <=> 3-Dehydroquinate + Orthophosphate (R03083, EC 4.2.3.4). Catalysed by 3-dehydroquinate synthase: PgNI_11506; pentafunctional AROM polypeptide: PgNI_08108.
Step 3: 3-Dehydroquinate => 3-Dehydroshikimate. 3-Dehydroquinate <=> 3-Dehydroshikimate + H2O (R03084, EC 4.2.1.10). Catalysed by 3-dehydroquinate dehydratase I: PgNI_07689; 3-dehydroquinate dehydratase II: PgNI_09287; pentafunctional AROM polypeptide: PgNI_08108.
Step 4: 3-Dehydroshikimate => Shikimate. Shikimate + NADP+ <=> 3-Dehydroshikimate + NADPH + H+ (R02413, EC 1.1.1.25). Catalysed by pentafunctional AROM polypeptide: PgNI_08108.
Step 5: Shikimate => Shikimate 3-phosphate. ATP + Shikimate <=> ADP + Shikimate 3-phosphate (R02412, EC 2.7.1.71). Catalysed by pentafunctional AROM polypeptide: PgNI_08108.
Step 6: Shikimate 3-phosphate => 5-O-(1-Carboxyvinyl)-3-phosphoshikimate. Phosphoenolpyruvate + Shikimate 3-phosphate <=> Orthophosphate + 5-O-(1-Carboxyvinyl)-3-phosphoshikimate (R03460, EC 2.5.1.19). Catalysed by pentafunctional AROM polypeptide: PgNI_08108.
Step 7: 5-O-(1-Carboxyvinyl)-3-phosphoshikimate => Chorismate. 5-O-(1-Carboxyvinyl)-3-phosphoshikimate <=> Chorismate + Orthophosphate (R01714, EC 4.2.3.5). Catalysed by chorismate synthase: PgNI_00785.

Lysine biosynthesis, AAA pathway, 2-oxoglutarate => 2-aminoadipate => lysine (module M00030, complete in this genome):
Step 1: 2-Oxoglutarate + Acetyl-CoA => (R)-2-Hydroxybutane-1,2,4-tricarboxylate. Acetyl-CoA + H2O + 2-Oxoglutarate <=> (R)-2-Hydroxybutane-1,2,4-tricarboxylate + CoA (R00271, EC 2.3.3.14). Catalysed by homocitrate synthase: PgNI_08149.
Step 2: (R)-2-Hydroxybutane-1,2,4-tricarboxylate => (Z)-But-1-ene-1,2,4-tricarboxylate. (R)-2-Hydroxybutane-1,2,4-tricarboxylate <=> (Z)-But-1-ene-1,2,4-tricarboxylate + H2O (R03444, EC 4.2.1.-). Catalysed by homoaconitase: PgNI_00226.
Step 3: (Z)-But-1-ene-1,2,4-tricarboxylate => Homoisocitrate. Homoisocitrate <=> (Z)-But-1-ene-1,2,4-tricarboxylate + H2O (R04371, EC 4.2.1.36). Catalysed by homoaconitate hydratase: PgNI_01490.
Step 4: Homoisocitrate => 2-Oxoadipate. Homoisocitrate + NAD+ <=> 2-Oxoadipate + CO2 + NADH + H+ (R01934, EC 1.1.1.87). Catalysed by homoisocitrate dehydrogenase: PgNI_03934.
Step 5: 2-Oxoadipate <=> L-2-Aminoadipate. L-2-Aminoadipate + 2-Oxoglutarate <=> 2-Oxoadipate + L-Glutamate (R01939, EC 2.6.1.39). Catalysed by aromatic amino acid aminotransferase I / 2-aminoadipate transaminase: PgNI_06329.
Step 6: L-2-Aminoadipate => L-2-Aminoadipate adenylate. L-2-Aminoadipate + ATP <=> L-2-Aminoadipate adenylate + Diphosphate (R03098, EC 1.2.1.95). Catalysed by L-2-aminoadipate reductase: PgNI_10816.
Step 7: L-2-Aminoadipate adenylate => alpha-Aminoadipoyl-S-acyl enzyme. L-2-Aminoadipate adenylate + Holo-Lys2 <=> alpha-Aminoadipoyl-S-acyl enzyme + AMP (R04863, EC 1.2.1.95). Catalysed by L-2-aminoadipate reductase: PgNI_10816.
Step 8: alpha-Aminoadipoyl-S-acyl enzyme => L-2-Aminoadipate 6-semialdehyde. alpha-Aminoadipoyl-S-acyl enzyme + NADPH + H+ <=> L-2-Aminoadipate 6-semialdehyde + Holo-Lys2 + NADP+ (R04390, EC 1.2.1.95). Catalysed by L-2-aminoadipate reductase: PgNI_10816.
Step 9: L-2-Aminoadipate 6-semialdehyde => N6-(L-1,3-Dicarboxypropyl)-L-lysine. N6-(L-1,3-Dicarboxypropyl)-L-lysine + NADP+ + H2O <=> L-Glutamate + L-2-Aminoadipate 6-semialdehyde + NADPH + H+ (R02315, EC 1.5.1.10). Catalysed by saccharopine dehydrogenase (NADP+, L-glutamate forming): PgNI_00200.
Step 10: N6-(L-1,3-Dicarboxypropyl)-L-lysine => L-Lysine. N6-(L-1,3-Dicarboxypropyl)-L-lysine + NAD+ + H2O <=> L-Lysine + 2-Oxoglutarate + NADH + H+ (R00715, EC 1.5.1.7). Catalysed by saccharopine dehydrogenase (NAD+, L-lysine forming): PgNI_04166.

Tryptophan biosynthesis, chorismate => tryptophan (module M00023, complete in this genome):
Step 1: Chorismate => Anthranilate. Chorismate + Ammonia <=> Anthranilate + Pyruvate + H2O (R00985, EC 4.1.3.27). Catalysed by anthranilate synthase component I: PgNI_09740; anthranilate synthase / indole-3-glycerol phosphate synthase / phosphoribosylanthranilate isomerase: PgNI_00831. Alternatively: Chorismate + L-Glutamine <=> Anthranilate + Pyruvate + L-Glutamate (R00986, EC 4.1.3.27). Catalysed by anthranilate synthase component I: PgNI_09740; anthranilate synthase / indole-3-glycerol phosphate synthase / phosphoribosylanthranilate isomerase: PgNI_00831.
Step 2: Anthranilate => N-(5-Phospho-D-ribosyl)anthranilate. N-(5-Phospho-D-ribosyl)anthranilate + Diphosphate <=> Anthranilate + 5-Phospho-alpha-D-ribose 1-diphosphate (R01073, EC 2.4.2.18). Catalysed by anthranilate phosphoribosyltransferase: PgNI_09589.
Step 3: N-(5-Phospho-D-ribosyl)anthranilate <=> 1-(2-Carboxyphenylamino)-1-deoxy-D-ribulose 5-phosphate (R03509, EC 5.3.1.24). Catalysed by anthranilate synthase / indole-3-glycerol phosphate synthase / phosphoribosylanthranilate isomerase: PgNI_00831.
Step 4: 1-(2-Carboxyphenylamino)-1-deoxy-D-ribulose 5-phosphate => Indoleglycerol phosphate. 1-(2-Carboxyphenylamino)-1-deoxy-D-ribulose 5-phosphate <=> Indoleglycerol phosphate + CO2 + H2O (R03508, EC 4.1.1.48). Catalysed by anthranilate synthase / indole-3-glycerol phosphate synthase / phosphoribosylanthranilate isomerase: PgNI_00831.
Step 5: Indoleglycerol phosphate => L-Tryptophan. L-Serine + Indoleglycerol phosphate <=> L-Tryptophan + D-Glyceraldehyde 3-phosphate + H2O (R02722, EC 4.2.1.20). Catalysed by tryptophan synthase: PgNI_00962.

Ornithine biosynthesis, glutamate => ornithine (module M00028, complete in this genome):
Step 1: L-Glutamate => N-Acetyl-L-glutamate. Acetyl-CoA + L-Glutamate <=> CoA + N-Acetyl-L-glutamate (R00259, EC 2.3.1.1). Catalysed by amino-acid N-acetyltransferase: PgNI_03996; glutamate N-acetyltransferase / amino-acid N-acetyltransferase: PgNI_11463.
Step 2: N-Acetyl-L-glutamate => N-Acetyl-L-glutamate 5-phosphate. ATP + N-Acetyl-L-glutamate <=> ADP + N-Acetyl-L-glutamate 5-phosphate (R02649, EC 2.7.2.8). Catalysed by N-acetyl-gamma-glutamyl-phosphate reductase / acetylglutamate kinase: PgNI_10719.
Step 3: N-Acetyl-L-glutamate 5-phosphate => N-Acetyl-L-glutamate 5-semialdehyde. N-Acetyl-L-glutamate 5-semialdehyde + Orthophosphate + NADP+ <=> N-Acetyl-L-glutamate 5-phosphate + NADPH + H+ (R03443, EC 1.2.1.38). Catalysed by N-acetyl-gamma-glutamyl-phosphate reductase / acetylglutamate kinase: PgNI_10719.
Step 4: N-Acetyl-L-glutamate 5-semialdehyde => N-Acetylornithine. N-Acetylornithine + 2-Oxoglutarate <=> N-Acetyl-L-glutamate 5-semialdehyde + L-Glutamate (R02283, EC 2.6.1.11). Catalysed by acetylornithine aminotransferase: PgNI_05508.
Step 5: N-Acetylornithine => L-Ornithine. N-Acetylornithine + H2O <=> Acetate + L-Ornithine (R00669, EC 3.5.1.16). Catalysed by acetylornithine deacetylase: PgNI_05208. Alternatively: N-Acetylornithine + L-Glutamate <=> L-Ornithine + N-Acetyl-L-glutamate (R02282, EC 2.3.1.35). Catalysed by glutamate N-acetyltransferase / amino-acid N-acetyltransferase: PgNI_11463.

Glycolysis, core module involving three-carbon compounds (module M00002, complete in this genome):
Step 1: Glycerone phosphate <=> D-Glyceraldehyde 3-phosphate. D-Glyceraldehyde 3-phosphate <=> Glycerone phosphate (R01015, EC 5.3.1.1). Catalysed by triosephosphate isomerase (TIM): PgNI_04497, PgNI_10249.
Step 2: D-Glyceraldehyde 3-phosphate <=> 3-Phospho-D-glyceroyl phosphate. D-Glyceraldehyde 3-phosphate + Orthophosphate + NAD+ <=> 3-Phospho-D-glyceroyl phosphate + NADH + H+ (R01061, EC 1.2.1.12). Catalysed by glyceraldehyde 3-phosphate dehydrogenase (phosphorylating): PgNI_08158.
Step 3: 3-Phospho-D-glyceroyl phosphate <=> 3-Phospho-D-glycerate. ATP + 3-Phospho-D-glycerate <=> ADP + 3-Phospho-D-glyceroyl phosphate (R01512, EC 2.7.2.3). Catalysed by phosphoglycerate kinase: PgNI_01239.
Step 4: 3-Phospho-D-glycerate <=> 2-Phospho-D-glycerate. 2-Phospho-D-glycerate <=> 3-Phospho-D-glycerate (R01518, EC 5.4.2.12). Catalysed by 2,3-bisphosphoglycerate-independent phosphoglycerate mutase: PgNI_08368.
Step 5: 2-Phospho-D-glycerate <=> Phosphoenolpyruvate. 2-Phospho-D-glycerate <=> Phosphoenolpyruvate + H2O (R00658, EC 4.2.1.11). Catalysed by enolase 1/2/3: PgNI_03098.
Step 6: Phosphoenolpyruvate => Pyruvate. ATP + Pyruvate <=> ADP + Phosphoenolpyruvate (R00200, EC 2.7.1.40). Catalysed by pyruvate kinase: PgNI_03519.

Pentose phosphate pathway, non-oxidative phase, fructose-6P => ribose-5P (module M00007, complete in this genome):
Step 1: D-Fructose 6-phosphate + D-Glyceraldehyde 3-phosphate <=> D-Erythrose 4-phosphate + D-Xylulose 5-phosphate (R01067, EC 2.2.1.1). Catalysed by transketolase: PgNI_05620.
Step 2: D-Erythrose 4-phosphate + D-Fructose 6-phosphate <=> Sedoheptulose 7-phosphate + D-Glyceraldehyde 3-phosphate. Sedoheptulose 7-phosphate + D-Glyceraldehyde 3-phosphate <=> D-Erythrose 4-phosphate + D-Fructose 6-phosphate (R08575, EC 2.2.1.2). Catalysed by transaldolase: PgNI_10801, PgNI_12189.
Step 3: Sedoheptulose 7-phosphate + D-Glyceraldehyde 3-phosphate <=> D-Ribose 5-phosphate + D-Xylulose 5-phosphate (R01641, EC 2.2.1.1). Catalysed by transketolase: PgNI_05620.
Step 4: D-Xylulose 5-phosphate <=> D-Ribulose 5-phosphate. D-Ribulose 5-phosphate <=> D-Xylulose 5-phosphate (R01529, EC 5.1.3.1). Catalysed by ribulose-phosphate 3-epimerase: PgNI_08810.
Step 5: D-Ribulose 5-phosphate <=> D-Ribose 5-phosphate. D-Ribose 5-phosphate <=> D-Ribulose 5-phosphate (R01056, EC 5.3.1.6). Catalysed by ribose 5-phosphate isomerase A: PgNI_06790; ribose 5-phosphate isomerase B: PgNI_09210.

Citrate cycle, first carbon oxidation, oxaloacetate => 2-oxoglutarate (module M00010, complete in this genome):
Step 1: Oxaloacetate + Acetyl-CoA => Citrate. Citrate + CoA <=> Acetyl-CoA + H2O + Oxaloacetate (R00351, EC 2.3.3.1, 2.3.3.5). Catalysed by citrate synthase: PgNI_07618, PgNI_10810.
Step 2: Citrate => Isocitrate. Citrate <=> cis-Aconitate + H2O (R01325, EC 4.2.1.3). Catalysed by aconitate hydratase: PgNI_00503. Then: Isocitrate <=> cis-Aconitate + H2O (R01900, EC 4.2.1.3). Catalysed by aconitate hydratase: PgNI_00503. Alternatively: Citrate <=> Isocitrate (R01324, EC 4.2.1.3). Catalysed by aconitate hydratase: PgNI_00503.
Step 3: Isocitrate => 2-Oxoglutarate. Isocitrate + NADP+ <=> Oxalosuccinate + NADPH + H+ (R01899, EC 1.1.1.42). Catalysed by isocitrate dehydrogenase: PgNI_07696. Then: Oxalosuccinate <=> 2-Oxoglutarate + CO2 (R00268, EC 1.1.1.42). Catalysed by isocitrate dehydrogenase: PgNI_07696. Alternatively: Isocitrate + NADP+ <=> 2-Oxoglutarate + CO2 + NADPH + H+ (R00267, EC 1.1.1.42). Catalysed by isocitrate dehydrogenase: PgNI_07696. Alternatively: Isocitrate + NAD+ <=> 2-Oxoglutarate + CO2 + NADH + H+ (R00709, EC 1.1.1.41). Catalysed by isocitrate dehydrogenase (NAD+): PgNI_03781, PgNI_05238.

Serine biosynthesis, glycerate-3P => serine (module M00020, complete in this genome):
Step 1: 3-Phospho-D-glycerate <=> 3-Phosphonooxypyruvate. 3-Phospho-D-glycerate + NAD+ <=> 3-Phosphonooxypyruvate + NADH + H+ (R01513, EC 1.1.1.95). Catalysed by D-3-phosphoglycerate dehydrogenase / 2-oxoglutarate reductase: PgNI_06005, PgNI_07624.
Step 2: 3-Phosphonooxypyruvate <=> O-Phospho-L-serine. O-Phospho-L-serine + 2-Oxoglutarate <=> 3-Phosphonooxypyruvate + L-Glutamate (R04173, EC 2.6.1.52). Catalysed by phosphoserine aminotransferase: PgNI_06853.
Step 3: O-Phospho-L-serine => L-Serine. O-Phospho-L-serine + H2O <=> L-Serine + Orthophosphate (R00582, EC 3.1.3.3). Catalysed by phosphoserine phosphatase: PgNI_00337.

Phenylalanine biosynthesis, chorismate => phenylpyruvate => phenylalanine (module M00024, complete in this genome):
Step 1: Chorismate <=> Prephenate (R01715, EC 5.4.99.5). Catalysed by chorismate mutase: PgNI_03783.
Step 2: Prephenate => Phenylpyruvate. Prephenate <=> Phenylpyruvate + H2O + CO2 (R01373, EC 4.2.1.51, 4.2.1.91). Catalysed by cyclohexadienyl dehydratase: PgNI_04078; prephenate dehydratase: PgNI_09984.
Step 3: Phenylpyruvate => L-Phenylalanine. L-Phenylalanine + 2-Oxoglutarate <=> Phenylpyruvate + L-Glutamate (R00694, EC 2.6.1.1, 2.6.1.5, 2.6.1.57, 2.6.1.9). Catalysed by histidinol-phosphate aminotransferase: PgNI_11484; aromatic amino acid aminotransferase I / 2-aminoadipate transaminase: PgNI_06329; aspartate aminotransferase, cytoplasmic: PgNI_01233, PgNI_06734; aspartate aminotransferase, mitochondrial: PgNI_00958.

Tyrosine biosynthesis, chorismate => HPP => tyrosine (module M00025, complete in this genome):
Step 1: Chorismate => Prephenate. Reaction R01715 (PgNI_03783), as in step 1 of module M00024.
Step 2: Prephenate => 3-(4-Hydroxyphenyl)pyruvate. Prephenate + NADP+ <=> 3-(4-Hydroxyphenyl)pyruvate + CO2 + NADPH + H+ (R01730, EC 1.3.1.13). Catalysed by prephenate dehydrogenase (NADP+): PgNI_09441.
Step 3: 3-(4-Hydroxyphenyl)pyruvate => L-Tyrosine. L-Tyrosine + 2-Oxoglutarate <=> 3-(4-Hydroxyphenyl)pyruvate + L-Glutamate (R00734, EC 2.6.1.1, 2.6.1.5, 2.6.1.57, 2.6.1.9). Catalysed by histidinol-phosphate aminotransferase: PgNI_11484; aromatic amino acid aminotransferase I / 2-aminoadipate transaminase: PgNI_06329; aspartate aminotransferase, cytoplasmic: PgNI_01233, PgNI_06734; aspartate aminotransferase, mitochondrial: PgNI_00958.

Proline biosynthesis, glutamate => proline (module M00015, complete in this genome):
Step 1: L-Glutamate => L-Glutamyl 5-phosphate. ATP + L-Glutamate <=> ADP + L-Glutamyl 5-phosphate (R00239, EC 2.7.2.11). Catalysed by glutamate 5-kinase: PgNI_08869.
Step 2: L-Glutamyl 5-phosphate => L-Glutamate 5-semialdehyde. L-Glutamate 5-semialdehyde + Orthophosphate + NADP+ <=> L-Glutamyl 5-phosphate + NADPH + H+ (R03313, EC 1.2.1.41). Catalysed by glutamate-5-semialdehyde dehydrogenase: PgNI_01548.
Step 3: L-Glutamate 5-semialdehyde => (S)-1-Pyrroline-5-carboxylate. L-Glutamate 5-semialdehyde <=> (S)-1-Pyrroline-5-carboxylate + H2O (R03314). Non-enzymatic.
Step 4: (S)-1-Pyrroline-5-carboxylate => L-Proline. L-Proline + NADP+ <=> (S)-1-Pyrroline-5-carboxylate + NADPH + H+ (R01251, EC 1.5.1.2). Catalysed by pyrroline-5-carboxylate reductase: PgNI_05484, PgNI_09858, PgNI_11118.

Arginine biosynthesis, ornithine => arginine (module M00844, complete in this genome):
Step 1: Carbamoyl phosphate + L-Ornithine => L-Citrulline. Carbamoyl phosphate + L-Ornithine <=> Orthophosphate + L-Citrulline (R01398, EC 2.1.3.3). Catalysed by ornithine carbamoyltransferase: PgNI_08139.
Step 2: L-Citrulline + L-Aspartate => N-(L-Arginino)succinate. ATP + L-Citrulline + L-Aspartate <=> AMP + Diphosphate + N-(L-Arginino)succinate (R01954, EC 6.3.4.5). Catalysed by argininosuccinate synthase: PgNI_07579.
Step 3: N-(L-Arginino)succinate => L-Arginine + Fumarate. N-(L-Arginino)succinate <=> Fumarate + L-Arginine (R01086, EC 4.3.2.1). Catalysed by argininosuccinate lyase: PgNI_11921.

Cysteine biosynthesis, homocysteine + serine => cysteine (module M00338, complete in this genome):
Step 1: L-Serine + L-Homocysteine => L-Cystathionine. L-Serine + L-Homocysteine <=> L-Cystathionine + H2O (R01290, EC 4.2.1.22). Catalysed by cystathionine beta-synthase: PgNI_02489.
Step 2: L-Cystathionine => L-Cysteine. L-Cystathionine + H2O <=> L-Cysteine + Ammonia + 2-Oxobutanoate (R01001, EC 4.4.1.1). Catalysed by cystathionine gamma-lyase: PgNI_05013.

Formaldehyde assimilation, ribulose monophosphate pathway (module M00345, partly present):
Step 1: D-Ribulose 5-phosphate + Formaldehyde <=> D-arabino-Hex-3-ulose 6-phosphate. Reaction R05338. No gene is listed for this step.
Step 2: D-arabino-Hex-3-ulose 6-phosphate <=> D-Fructose 6-phosphate. Reaction R05339. No gene is listed for this step.
Step 3: D-Fructose 6-phosphate <=> D-Fructose 1,6-bisphosphate. ATP + D-Fructose 6-phosphate <=> ADP + D-Fructose 1,6-bisphosphate (R00756, EC 2.7.1.11). Catalysed by 6-phosphofructokinase 1: PgNI_10762.
Step 4: D-Fructose 1,6-bisphosphate <=> D-Glyceraldehyde 3-phosphate. D-Fructose 1,6-bisphosphate <=> Glycerone phosphate + D-Glyceraldehyde 3-phosphate (R01068, EC 4.1.2.13). Catalysed by fructose-bisphosphate aldolase, class II: PgNI_09212, PgNI_10246, PgNI_11796.

Further reactions:
- L-Aspartate 4-semialdehyde => (2S,4S)-4-Hydroxy-2,3,4,5-tetrahydrodipicolinate. L-Aspartate 4-semialdehyde + Pyruvate <=> (2S,4S)-4-Hydroxy-2,3,4,5-tetrahydrodipicolinate + H2O (R10147, EC 4.3.3.7). Catalysed by 4-hydroxy-tetrahydrodipicolinate synthase: PgNI_05460.
- N-Acetyl-L-citrulline => L-Citrulline. N-Acetyl-L-citrulline + H2O <=> Acetate + L-Citrulline (R09107, EC 3.5.1.16). Catalysed by acetylornithine deacetylase: PgNI_05208.
- L-Threonine => 2-Oxobutanoate. L-Threonine <=> 2-Oxobutanoate + Ammonia (R00996, EC 4.3.1.19). Catalysed by threonine dehydratase: PgNI_01542, PgNI_07648; L-serine/L-threonine ammonia-lyase: PgNI_06034.
- L-Methionine => S-Adenosyl-L-methionine. Orthophosphate + Diphosphate + S-Adenosyl-L-methionine <=> ATP + L-Methionine + H2O (R00177, EC 2.5.1.6). Catalysed by S-adenosylmethionine synthetase: PgNI_08958.
- L-Arginine => L-Ornithine + Urea. L-Arginine + H2O <=> L-Ornithine + Urea (R00551, EC 3.5.3.1). Catalysed by arginase: PgNI_09093.
- O-Phospho-L-homoserine => L-Threonine. O-Phospho-L-homoserine + H2O <=> L-Threonine + Orthophosphate (R01466, EC 4.2.3.1). Catalysed by threonine synthase: PgNI_04478, PgNI_07048.
- D-erythro-3-Methylmalate => 2-Oxobutanoate. 2-Oxobutanoate + CO2 + NADH + H+ <=> D-erythro-3-Methylmalate + NAD+ (R00994, EC 1.1.1.85). Catalysed by 3-isopropylmalate dehydrogenase: PgNI_09524, PgNI_12481.
- L-Arogenate => L-Phenylalanine. L-Arogenate <=> L-Phenylalanine + H2O + CO2 (R00691, EC 4.2.1.51, 4.2.1.91). Catalysed by cyclohexadienyl dehydratase: PgNI_04078; prephenate dehydratase: PgNI_09984.
- O-Acetyl-L-serine + Hydrogen sulfide => L-Cysteine. O-Acetyl-L-serine + Hydrogen sulfide <=> L-Cysteine + Acetate (R00897, EC 2.5.1.47). Catalysed by cysteine synthase: PgNI_00397, PgNI_00877; O-acetylhomoserine/O-acetylserine sulfhydrylase: PgNI_07609.
- D-Ribose 5-phosphate => 5-Phospho-alpha-D-ribose 1-diphosphate. ATP + D-Ribose 5-phosphate <=> AMP + 5-Phospho-alpha-D-ribose 1-diphosphate (R01049, EC 2.7.6.1). Catalysed by ribose-phosphate pyrophosphokinase: PgNI_03657, PgNI_05739.
- Pyruvate => Oxaloacetate. ATP + Pyruvate + HCO3- <=> ADP + Orthophosphate + Oxaloacetate (R00344, EC 6.4.1.1). Catalysed by pyruvate carboxylase: PgNI_09311.
- 3-Methyl-2-oxobutanoic acid => alpha-Isopropylmalate. alpha-Isopropylmalate + CoA <=> Acetyl-CoA + 3-Methyl-2-oxobutanoic acid + H2O (R01213, EC 2.3.3.13). Catalysed by 2-isopropylmalate synthase: PgNI_00329, PgNI_12482.
- alpha-Isopropylmalate => (2R,3S)-3-Isopropylmalate. (2R,3S)-3-Isopropylmalate <=> alpha-Isopropylmalate (R10170, EC 4.2.1.33). Catalysed by 3-isopropylmalate dehydratase: PgNI_03948.
- (2R,3S)-3-Isopropylmalate => 4-Methyl-2-oxopentanoate. (2R,3S)-3-Isopropylmalate + NAD+ <=> 4-Methyl-2-oxopentanoate + CO2 + NADH + H+ (R10052, EC 1.1.1.85). Catalysed by 3-isopropylmalate dehydrogenase: PgNI_09524, PgNI_12481.
- L-Aspartate <=> Oxaloacetate. L-Aspartate + 2-Oxoglutarate <=> Oxaloacetate + L-Glutamate (R00355, EC 2.6.1.1). Catalysed by aspartate aminotransferase, cytoplasmic: PgNI_01233, PgNI_06734; aspartate aminotransferase, mitochondrial: PgNI_00958.
- L-Aspartate => L-Asparagine. ATP + L-Aspartate + L-Glutamine + H2O <=> AMP + Diphosphate + L-Asparagine + L-Glutamate (R00578, EC 6.3.5.4). Catalysed by asparagine synthase (glutamine-hydrolysing): PgNI_00039, PgNI_02600, PgNI_05134, PgNI_08301.
- L-Glutamate => L-Glutamine. ATP + L-Glutamate + Ammonia <=> ADP + Orthophosphate + L-Glutamine (R00253, EC 6.3.1.2). Catalysed by glutamine synthetase: PgNI_05967, PgNI_10883, PgNI_11242.
- L-Threonine <=> Glycine. L-Threonine <=> Glycine + Acetaldehyde (R00751, EC 4.1.2.48). Catalysed by threonine aldolase: PgNI_04871.
- Glycine <=> L-Serine. 5,10-Methylenetetrahydrofolate + Glycine + H2O <=> Tetrahydrofolate + L-Serine (R00945, EC 2.1.2.1). Catalysed by glycine hydroxymethyltransferase: PgNI_02913, PgNI_08348.
- L-Serine => Pyruvate. L-Serine <=> Pyruvate + Ammonia (R00220, EC 4.3.1.17, 4.3.1.19). Catalysed by threonine dehydratase: PgNI_01542, PgNI_07648; L-serine/L-threonine ammonia-lyase: PgNI_06034.
- L-2-Aminoadipate => L-2-Aminoadipate 6-semialdehyde. L-2-Aminoadipate 6-semialdehyde + NADP+ + AMP + Diphosphate <=> L-2-Aminoadipate + NADPH + H+ + ATP (R11679, EC 1.2.1.95). Catalysed by L-2-aminoadipate reductase: PgNI_10816.
- 2-Oxoglutarate <=> L-Glutamate. L-Alanine + 2-Oxoglutarate <=> Pyruvate + L-Glutamate (R00258, EC 2.6.1.2). Catalysed by alanine transaminase: PgNI_00921.
- (S)-1-Pyrroline-5-carboxylate => L-Proline. L-Proline + NAD+ <=> (S)-1-Pyrroline-5-carboxylate + NADH + H+ (R01248, EC 1.5.1.2). Catalysed by pyrroline-5-carboxylate reductase: PgNI_05484, PgNI_09858, PgNI_11118.
- O-Phospho-L-serine => L-Cysteine. O-Phospho-L-serine + Hydrogen sulfide <=> L-Cysteine + Orthophosphate (R07274, EC 2.5.1.47). Catalysed by cysteine synthase: PgNI_00397, PgNI_00877.
- L-Histidinol => L-Histidine. L-Histidinol + 2 NAD+ + H2O <=> L-Histidine + 2 NADH + 2 H+ (R01158, EC 1.1.1.23). Catalysed by phosphoribosyl-ATP pyrophosphohydrolase / phosphoribosyl-AMP cyclohydrolase / histidinol dehydrogenase: PgNI_04235.
- L-Leucine <=> 4-Methyl-2-oxopentanoate. L-Leucine + 2-Oxoglutarate <=> 4-Methyl-2-oxopentanoate + L-Glutamate (R01090, EC 2.6.1.42). Catalysed by branched-chain amino acid aminotransferase: PgNI_05198, PgNI_05300, PgNI_05642, PgNI_08319, PgNI_12586.

Other genes on the map:
- PgNI_07601: uncharacterized protein [K00264; EC 1.4.1.14]

Modules complete in this genome:
- Valine/isoleucine biosynthesis, pyruvate => valine / 2-oxobutanoate => isoleucine (M00019)
- Serine biosynthesis, glycerate-3P => serine (M00020)
- Shikimate pathway, phosphoenolpyruvate + erythrose-4P => chorismate (M00022)
- Tryptophan biosynthesis, chorismate => tryptophan (M00023)
- Phenylalanine biosynthesis, chorismate => phenylpyruvate => phenylalanine (M00024)
- Tyrosine biosynthesis, chorismate => HPP => tyrosine (M00025)
- Histidine biosynthesis, PRPP => histidine (M00026)
- Ornithine biosynthesis, glutamate => ornithine (M00028)
- Lysine biosynthesis, AAA pathway, 2-oxoglutarate => 2-aminoadipate => lysine (M00030)
- Cysteine biosynthesis, homocysteine + serine => cysteine (M00338)
- Citrate cycle, first carbon oxidation, oxaloacetate => 2-oxoglutarate (M00010)
- Glycolysis, core module involving three-carbon compounds (M00002)
- PRPP biosynthesis, ribose-5P => PRPP (M00005)
- Lysine biosynthesis, 2-oxoglutarate => 2-oxoadipate (M00433)
- Pentose phosphate pathway, non-oxidative phase, fructose-6P => ribose-5P (M00007)
- Proline biosynthesis, glutamate => proline (M00015)
- Methionine biosynthesis, aspartate => homoserine => methionine (M00017)
- Threonine biosynthesis, aspartate => homoserine => threonine (M00018)
- Isoleucine biosynthesis, threonine => 2-oxobutanoate => isoleucine (M00570)
- Leucine biosynthesis, 2-oxoisovalerate => 2-oxoisocaproate (M00432)
- Arginine biosynthesis, ornithine => arginine (M00844)
